AGORA2 Escherichia coli KTE139: Galactose metabolism
Organism: Escherichia coli KTE139
15 reactions and 24 genes.

1. galactose-6-phosphate isomerase (GAL6PI), EC 5.3.1.26
   6-Phospho-D-galactose <-> D-Tagatose 6-phosphate  (cytosol)
   Genes: WP_000151755.1 or WK3_RS21845

2. Galactitol-1-phosphate dehydrogenase (GLTPD), EC 1.1.1.251
   Galactitol 1-phosphate + NAD+ <-> H+ + NADH + D-Tagatose 6-phosphate  (cytosol)
   Genes: (WP_000844233.1 or WK3_RS12075) or (WP_000844233.1 or WK3_RS12075)

3. galactonate dehydratase (GALCTND), EC 4.2.1.6
   D-Galactonate -> 2-Dehydro-3-deoxy-D-galactonate + H2O  (cytosol)
   Genes: WK3_RS04300 or WK3_RS04300

4. 2-dehydro-3-deoxygalactonokinase (DDGALK), EC 2.7.1.58
   2-Dehydro-3-deoxy-D-galactonate + ATP -> 2-Dehydro-3-deoxy-D-galactonate 6-phosphate + ADP + H+  (cytosol)
   Genes: WK3_RS03555 or WK3_RS04290

5. 2-dehydro-3-deoxy-6-phosphogalactonate aldolase (DDPGALA), EC 4.1.2.21
   2-Dehydro-3-deoxy-D-galactonate 6-phosphate <-> Glyceraldehyde 3-phosphate + Pyruvate  (cytosol)
   Genes: (WK3_RS04295 or WK3_RS03560) or WK3_RS07515

6. Tagatose-bisphosphate aldolase (TGBPA), EC 4.1.2.40
   D-Tagatose 1,6-biphosphate <-> Dihydroxyacetone phosphate + Glyceraldehyde 3-phosphate  (cytosol)
   Genes: WK3_RS07150

7. galactitol-1-phosphate:NAD+ oxidoreductase (GTLPOR)
   Galactitol 1-phosphate + NAD+ <-> L-Tagatose 6-phosphate + NADH  (cytosol)
   Genes: WK3_RS12075 or WP_000844233.1

8. 3-Ketolactose galactohydrolase (KLGH)
   3-Ketolactose + H2O <-> 3-Keto-beta-D-galactose + beta D-glucose  (cytosol)
   Genes: WK3_RS20495

9. b-galactosidase (LACZ), EC 3.2.1.23
   H2O + Lactose -> D-Galactose + D-glucose  (cytosol)
   Genes: WK3_RS20495 or WK3_RS20495

10. Galactokinase (GALK), EC 2.7.1.6
   ATP + D-Galactose -> ADP + D-galactopyranose 1-phosphate + H+  (cytosol)
   Genes: WP_000053415.1 or WK3_RS18335

11. Galactose-1-Phosphate Uridylyltransferase (GALT), EC 2.7.7.10, 2.7.7.64
   D-galactopyranose 1-phosphate + H+ + UTP <-> Diphosphate + UDP-D-galactose(2-)  (cytosol)
   Genes: WK3_RS18330 or WP_000191512.1

12. UDPglucose 4-Epimerase (UDPG4E), EC 5.1.3.2
   UDPglucose <-> UDP-D-galactose(2-)  (cytosol)
   Genes: WP_001265440.1 or WK3_RS18325

13. UDPglucose-Hexose-1-Phosphate Uridylyltransferase (UGLT), EC 2.7.7.12
   D-galactopyranose 1-phosphate + UDPglucose <-> D-Glucose 1-phosphate + UDP-D-galactose(2-)  (cytosol)

14. UTP-Glucose-1-Phosphate Uridylyltransferase (GALU), EC 2.7.7.9
   D-Glucose 1-phosphate + H+ + UTP <-> Diphosphate + UDPglucose  (cytosol)
   Genes: WP_000718995.1 or WK3_RS16000 or WP_000183060.1 or WK3_RS12285

15. 1,4-Lactone hydroxyacylhydrolase (LHAH)
   1,4-Lactone + H2O <-> 4-Hydroxyacid + H+  (cytosol)
   Genes: WP_000635528.1 or WP_000152940.1

Genes: WK3_RS03555, WK3_RS04290, WK3_RS04295, WK3_RS03560, WK3_RS07515, WP_000151755.1, WK3_RS21845, WK3_RS04300, WP_000053415.1, WK3_RS18335, WK3_RS18330, WP_000191512.1, WP_000718995.1, WK3_RS16000, WP_000183060.1, WK3_RS12285, WP_000844233.1, WK3_RS12075, WK3_RS20495, WP_000635528.1, WP_000152940.1, WK3_RS07150, WP_001265440.1, WK3_RS18325